Nucleotide interconversion in Streptococcus agalactiae ILRI112
Subsystem of AGORA2 Streptococcus agalactiae ILRI112, a genome-scale metabolic model of Streptococcus agalactiae ILRI112, version 2.01. It holds 66 reactions and 32 genes.

1. 2,3-Cyclic UMP 3-nucleotidohydrolase (23PDE2), EC 3.1.4.16
   2,3-cyclic UMP(1-) + H2O → 3-UMP(2-) + H+  (cytosol)
   Genes: SAIL_19650

2. 2,3-Cyclic CMP 3-nucleotidohydrolase (23PDE4), EC 3.1.4.16
   2,3-Cyclic CMP + H2O → 3-cmp + H+  (cytosol)
   Genes: SAIL_19650

3. 2,3-Cyclic AMP 3-nucleotidohydrolase (23PDE7), EC 3.1.4.16
   2,3-Cyclic AMP + H2O → 3-AMP(2-) + H+  (cytosol)
   Genes: SAIL_19650

4. 2,3-Cyclic GMP 3-nucleotidohydrolase (23PDE9), EC 3.1.4.16
   2,3-Cyclic GMP + H2O → 3-GMP + H+  (cytosol)
   Genes: SAIL_19650

5. Adenylate Kinase (ADK1), EC 2.7.4.3
   AMP + ATP ⇌ 2 ADP  (cytosol)
   Genes: 1318615.3.82_17.peg

6. Adentylate Kinase (GTP) (ADK3), EC 2.7.4.10, 2.7.4.4
   AMP + GTP ⇌ ADP + GDP  (cytosol)
   Genes: 1318615.3.82_17.peg

7. Adenylate Cyclase (ADNCYC), EC 4.6.1.1
   ATP → 3,5-cyclic AMP(1-) + Diphosphate  (cytosol)
   Genes: SAIL_12080 or SAIL_12080

8. ADPribose Diphosphatase (ADPRDP), EC 3.6.1.13
   ADPribose + H2O → AMP + 2 H+ + alpha-D-Ribose 5-phosphate  (cytosol)
   Genes: SAIL_15950

9. 3, 5-Bisphosphate Nucleotidase (BPNT), EC 3.1.3.7, 3.1.3.97
   H2O + adenosine 3,5-bismonophosphate(4-) → AMP + phosphate  (cytosol)

10. ATPcytidine 5-Phosphotransferase (CYTDK1), EC 2.7.1.213, 2.7.1.48
   ATP + Cytidine → ADP + CMP + H+  (cytosol)
   Genes: SAIL_9710

11. cytidine kinase (GTP) (CYTDK2), EC 2.7.1.213, 2.7.1.48
   Cytidine + GTP → CMP + GDP + H+  (cytosol)
   Genes: SAIL_9710

12. Cytidylate Kinase (CMP) (CYTK1), EC 2.7.4.14, 2.7.4.25
   ATP + CMP ⇌ ADP + CDP  (cytosol)
   Genes: SAIL_14400

13. adenylate kinase (CTP) (ADK5)
   AMP + CTP ⇌ ADP + CDP  (cytosol)
   Genes: 1318615.3.82_17.peg

14. Nucleoside-Diphosphate Kinase (ATP:CDP) (NDPK3), EC 2.7.4.6
   ATP + CDP ⇌ ADP + CTP  (cytosol)
   Genes: SAIL_10440

15. ribonucleoside-triphosphate reductase (CTP) (RNTR3), EC 1.17.4.2
   CTP + Reduced thioredoxin → dCTP + H2O + Oxidized thioredoxin  (cytosol)
   Genes: SAIL_20900

16. adenylate kinase (dCTP) (ADK8)
   AMP + dCTP ⇌ ADP + dCDP  (cytosol)
   Genes: 1318615.3.82_17.peg

17. Cytidylate Kinase (dCMP) (CYTK2), EC 2.7.4.13, 2.7.4.14, 2.7.4.25
   ATP + dCMP ⇌ ADP + dCDP  (cytosol)
   Genes: SAIL_14400

18. Nucleoside-Diphosphate Kinase (ATP:dCDP) (NDPK7), EC 2.7.4.6
   ATP + dCDP ⇌ ADP + dCTP  (cytosol)
   Genes: SAIL_10440

19. Ribonucleoside-Diphosphate Reductase (CDP) (RNDR3), EC 1.17.4.1
   CDP + Reduced thioredoxin → dCDP + H2O + Oxidized thioredoxin  (cytosol)
   Genes: (SAIL_5130 or SAIL_19660) and (SAIL_9630 or SAIL_5120) and (SAIL_5140 or SAIL_9640)

20. Deoxyuridine Kinase (ATP:Deoxyuridine) (DURIK1), EC 2.7.1.145, 2.7.1.21
   ATP + Deoxyuridine → ADP + dUMP + H+  (cytosol)
   Genes: SAIL_11910

21. Thymidylate Synthase (TMDS), EC 2.1.1.45
   dUMP + 5,10-Methylenetetrahydrofolate → 7,8-Dihydrofolate + dTMP  (cytosol)
   Genes: 1318615.3.1265_20.peg

22. DTMP Kinase (DTMPK), EC 2.7.4.12, 2.7.4.13, 2.7.4.9
   ATP + dTMP → ADP + dTDP  (cytosol)
   Genes: SAIL_16290

23. adenylate kinase (dTTP) (ADK10)
   AMP + dTTP ⇌ ADP + dTDP  (cytosol)
   Genes: 1318615.3.82_17.peg

24. Nucleoside-Diphosphate Kinase (ATP:dTDP) (NDPK4), EC 2.7.4.6
   ATP + dTDP ⇌ ADP + dTTP  (cytosol)
   Genes: SAIL_10440

25. Deoxyuridine Phosphorylase (DURIPP), EC 2.4.2.1, 2.4.2.2, 2.4.2.3, 2.4.2.4
   Deoxyuridine + phosphate ⇌ 2-Deoxy-D-ribose 1-phosphate + uracil  (cytosol)
   Genes: SAIL_12960 or SAIL_12980

26. Nucleoside-Diphosphate Kinase (ATP:GDP) (NDPK1), EC 2.7.4.6
   ATP + GDP ⇌ ADP + GTP  (cytosol)
   Genes: SAIL_10440

27. Nucleoside-Diphosphate Kinase (ATP:UDP) (NDPK2), EC 2.7.4.6
   ATP + UDP ⇌ ADP + UTP  (cytosol)
   Genes: 1318615.3.953_16.peg

28. CTP Synthase (NH3) (CTPS1), EC 6.3.4.2
   ATP + Ammonium + UTP → ADP + CTP + 2 H+ + phosphate  (cytosol)
   Genes: SAIL_1670

29. UTPcytidine 5-phosphotransferase (CYTDK4), EC 2.7.1.48
   Cytidine + UTP → CMP + H+ + UDP  (cytosol)
   Genes: SAIL_9710

30. ribonucleoside-triphosphate reductase (UTP) (RNTR4), EC 1.17.4.2
   Reduced thioredoxin + UTP → dUTP + H2O + Oxidized thioredoxin  (cytosol)
   Genes: SAIL_20900

31. adenylate kinase (dUTP) (ADK11)
   AMP + dUTP ⇌ ADP + dUDP  (cytosol)
   Genes: 1318615.3.82_17.peg

32. Nucleoside-Diphosphate Kinase (ATP:dUDP) (NDPK6), EC 2.7.4.6
   ATP + dUDP ⇌ ADP + dUTP  (cytosol)
   Genes: SAIL_10440

33. Uridine triphosphate:AMP phosphotransferase (UTPATPT), EC 2.7.4.10
   AMP + UTP ⇌ ADP + UDP  (cytosol)
   Genes: 1318615.3.82_17.peg

34. 5-Nucleotidase (AMP) (NTD7), EC 3.1.3.5
   AMP + H2O → Adenosine + phosphate  (cytosol)
   Genes: SAIL_13800 or SAIL_13790

35. Purine-Nucleoside Phosphorylase (Adenosine) (PUNP1), EC 2.4.2.1
   Adenosine + phosphate ⇌ Adenine + alpha-D-Ribose 1-phosphate  (cytosol)
   Genes: SAIL_12960 or SAIL_12980

36. Purine-Nucleoside Phosphorylase (Xanthosine) (PUNP7), EC 2.4.2.-, 2.4.2.1
   phosphate + xanthosine ⇌ alpha-D-Ribose 1-phosphate + Xanthine  (cytosol)
   Genes: SAIL_12960 or SAIL_12980

37. Ribonucleoside-Diphosphate Reductase (ADP) (RNDR1), EC 1.17.4.1
   ADP + Reduced thioredoxin → dADP + H2O + Oxidized thioredoxin  (cytosol)
   Genes: (SAIL_5130 or SAIL_19660) and (SAIL_9640 or SAIL_5140) and (SAIL_9630 or SAIL_5120)

38. adenylate kinase (dATP) (ADK7)
   AMP + dATP ⇌ ADP + dADP  (cytosol)
   Genes: 1318615.3.82_17.peg

39. guanylate kinase (GMPdATP) (GK2), EC 2.7.4.8
   dATP + GMP ⇌ dADP + GDP  (cytosol)
   Genes: SAIL_3860

40. Nucleoside-Diphosphate Kinase (ATP:dADP) (NDPK8), EC 2.7.4.6
   ATP + dADP ⇌ ADP + dATP  (cytosol)
   Genes: SAIL_10440

41. ATP:AMP Phosphotransferase Ec:2.7.4.11 (r0345)
   ATP + dAMP(2-) ⇌ ADP + dADP  (cytosol)
   Genes: SAIL_1160

42. Ribonucleoside-Diphosphate Reductase (GDP) (RNDR2), EC 1.17.4.1
   GDP + Reduced thioredoxin → dGDP + H2O + Oxidized thioredoxin  (cytosol)
   Genes: (SAIL_9640 or SAIL_5140) and (SAIL_5120 or SAIL_9630) and (SAIL_19660 or SAIL_5130)

43. adenylate kinase (dGTP) (ADK9)
   AMP + dGTP ⇌ ADP + dGDP  (cytosol)
   Genes: 1318615.3.82_17.peg

44. Deoxyguanylate Kinase (dGMP:ATP) (DGK1), EC 2.7.4.12, 2.7.4.13, 2.7.4.8
   ATP + dGMP ⇌ ADP + dGDP  (cytosol)
   Genes: SAIL_3860

45. Nucleoside-Diphosphate Kinase (ATP:dGDP) (NDPK5), EC 2.7.4.6
   ATP + dGDP ⇌ ADP + dGTP  (cytosol)
   Genes: SAIL_10440

46. Nucleoside triphosphate tripolyhydrolase (NTPTP1), EC 3.1.5.1
   dGTP + H2O → Deoxyguanosine + triphosphate(5-)  (cytosol)
   Genes: SAIL_6300

47. ATP:Deoxyguanosine 5-Phosphotransferase (r0456), EC 2.7.1.113
   ATP + Deoxyguanosine → ADP + dGMP + H+  (cytosol)
   Genes: SAIL_18920 and SAIL_18920

48. 5-Nucleotidase (dGMP) (NTD8), EC 3.1.3.5, 3.1.3.89
   dGMP + H2O → Deoxyguanosine + phosphate  (cytosol)
   Genes: SAIL_13790 or SAIL_13800

49. adenylate kinase (Inorganic triphosphate) (ADK2), EC 2.7.4.3
   AMP + triphosphate(5-) ⇌ ADP + Diphosphate  (cytosol)
   Genes: SAIL_1160

50. Ribonucleoside-Diphosphate Reductase (UDP) (RNDR4), EC 1.17.4.1
   Reduced thioredoxin + UDP → dUDP + H2O + Oxidized thioredoxin  (cytosol)
   Genes: (SAIL_9630 or SAIL_5120) and (SAIL_5140 or SAIL_9640) and (SAIL_19660 or SAIL_5130)

51. ribonucleoside-triphosphate reductase (ATP) (RNTR1), EC 1.17.4.2
   ATP + Reduced thioredoxin → dATP + H2O + Oxidized thioredoxin  (cytosol)
   Genes: SAIL_20900

52. ribonucleoside-triphosphate reductase (GTP) (RNTR2), EC 1.17.4.2
   GTP + Reduced thioredoxin → dGTP + H2O + Oxidized thioredoxin  (cytosol)
   Genes: SAIL_20900

53. Thymidine Kinase (ATP:Thymidine) (TMDK1), EC 2.7.1.145, 2.7.1.21
   ATP + Thymidine → ADP + dTMP + H+  (cytosol)
   Genes: SAIL_11910

54. uridylate kinase (UMP) (URIDK1), EC 2.7.4.22
   ATP + UMP → ADP + UDP  (cytosol)

55. Adenylosuccinate Synthase (ADSS), EC 6.3.4.4
   L-aspartate + GTP + IMP → N6-(1,2-Dicarboxyethyl)-AMP + GDP + 2 H+ + phosphate  (cytosol)
   Genes: 1318615.3.1786.peg

56. ITPcytidine 5-phosphotransferase (CYTDK3), EC 2.7.4.14
   Cytidine + ITP(3-) → CMP + H+ + IDP(3-)  (cytosol)
   Genes: SAIL_14400

57. Nucleoside-Diphosphate Kinase (ATP:IDP) (NDPK9), EC 2.7.4.6
   ATP + IDP(3-) ⇌ ADP + ITP(3-)  (cytosol)
   Genes: SAIL_10440

58. Deoxyadenosine Deaminase (DADA), EC 3.5.4.4
   2-deoxyadenosine + H2O + H+ → Deoxyinosine + Ammonium  (cytosol)
   Genes: SAIL_6590

59. Deoxyadenosine Kinase (DADNK), EC 2.7.1.145, 2.7.1.74, 2.7.1.76
   ATP + 2-deoxyadenosine → ADP + dAMP(2-) + H+  (cytosol)
   Genes: SAIL_18920 and SAIL_18920

60. 5-Nucleotidase (dAMP) (NTD6), EC 3.1.3.5, 3.1.3.89
   dAMP(2-) + H2O → 2-deoxyadenosine + phosphate  (cytosol)
   Genes: SAIL_13790 or SAIL_13800

61. Guanylate Kinase (GMP:ATP) (GK1), EC 2.7.4.8
   ATP + GMP ⇌ ADP + GDP  (cytosol)
   Genes: SAIL_3860

62. GMP Reductase (GMPR), EC 1.7.1.7
   GMP + 2 H+ + NADPH → IMP + NADP+ + Ammonium  (cytosol)
   Genes: 1318615.3.1107.peg

63. IMP Dehydrogenase (IMPD), EC 1.1.1.205
   H2O + IMP + NAD+ → H+ + NADH + Xanthosine 5-phosphate  (cytosol)
   Genes: 1318615.3.992_19.peg

64. GMP Synthase (GMPS2), EC 6.3.5.2
   ATP + L-glutamine + H2O + Xanthosine 5-phosphate → AMP + L-glutamate + GMP + 2 H+ + Diphosphate  (cytosol)
   Genes: 1318615.3.2055_17.peg

65. 5-Nucleotidase (GMP) (NTD9), EC 3.1.3.5
   GMP + H2O → Guanosine + phosphate  (cytosol)
   Genes: SAIL_13800 or SAIL_13790

66. 5-Nucleotidase (XMP) (NTD10), EC 3.1.3.5
   H2O + Xanthosine 5-phosphate → phosphate + xanthosine  (cytosol)
   Genes: SAIL_13790 or SAIL_13800